KBase model GCF_001307195.1, a genome-scale metabolic model of Acinetobacter equi: subsystems with one or two reactions
The model file names no subsystems; reactions are grouped by the subsystem or pathway that their identifiers have in BiGG, VMH, KEGG or MetaCyc, so a group may be only a fragment of its pathway.

Biosynthesis of siderophore group nonribosomal peptides
1. Isochorismate pyruvate-hydrolase, EC 3.3.2.1
   H2O + Isochorismate -> Pyruvate + 2,3-Dihydroxy-2,3-dihydrobenzoate  (cytosol)
   Genes: AOY20_RS09225

Cysteine Metabolism
1. Sulfate adenyltransferase
   H2O + ATP + GTP + Sulfate <-> Phosphate + PPi + GDP + H+ + APS  (cytosol)
   Genes: AOY20_RS08180 and AOY20_RS08175
2. O3-acetyl-L-serine:thiosulfate 2-amino-2-carboxyethyltransferase (reducing, L-cysteine-forming), EC 2.5.1.47, 2.5.1.49
   H2S2O3 + O-Acetyl-L-serine + trdrd -> Acetate + H+ + Sulfite + L-Cysteine + trdox  (cytosol)
   Genes: AOY20_RS10985

superpathway of (Kdo)2-lipid A biosynthesis
1. D-arabinose-5-phosphate aldose-ketose-isomerase, EC 5.3.1.13
   D-Arabinose5-phosphate <-> D-Ribulose5-phosphate  (cytosol)
   Genes: AOY20_RS12715

(aminomethyl)phosphonate degradation
1. diphosphate phosphohydrolase, EC 3.6.1.1
   H2O + PPi -> 2 Phosphate + H+  (cytosol)
   Genes: AOY20_RS03095

Taurine and hypotaurine metabolism
1. ATP:acetate phosphotransferase, EC 2.7.2.1, 2.7.2.15
   ATP + Acetate <-> ADP + Acetylphosphate  (cytosol)
   Genes: AOY20_RS01690
2. acetyl-CoA:phosphate acetyltransferase, EC 2.3.1.8
   Phosphate + Acetyl-CoA <-> CoA + Acetylphosphate  (cytosol)
   Genes: AOY20_RS01695

Polycyclic aromatic hydrocarbon degradation
1. 1-hydroxy-2-naphthoate,NADH:oxygen oxidoreductase (2-hydroxylating, decarboxylating), EC 1.14.13.1, 1.14.13.135
   NADH + O2 + 2 H+ + 1-Hydroxy-2-naphthoate -> H2O + NAD + CO2 + 1,2-Naphthalenediol  (cytosol)
   Genes: AOY20_RS04610

Inositol phosphate metabolism
1. 1D-myo-Inositol 1-phosphate phosphohydrolase, EC 3.1.3.25
   H2O + Inositol 1-phosphate -> Phosphate + L-Inositol  (cytosol)
   Genes: AOY20_RS02475
2. 1D-myo-Inositol 4-phosphate phosphohydrolase, EC 3.1.3.25
   H2O + Inositol 4-phosphate -> Phosphate + L-Inositol  (cytosol)
   Genes: AOY20_RS02475

Purine and Pyrimidine Biosynthesis
1. dihydroorotic acid (menaquinone-8), EC 1.3.3.1
   S-Dihydroorotate + Menaquinone 8 -> Orotate + Menaquinol 8  (cytosol)
   Genes: AOY20_RS12945

Methane metabolism
1. D-Fructose-1,6-bisphosphate 1-phosphohydrolase, EC 3.1.3.11
   H2O + D-fructose-1,6-bisphosphate -> Phosphate + D-fructose-6-phosphate  (cytosol)
   Genes: AOY20_RS13895
2. D-fructose-1,6-bisphosphate D-glyceraldehyde-3-phosphate-lyase (glycerone-phosphate-forming), EC 4.1.2.13
   D-fructose-1,6-bisphosphate <-> Glycerone-phosphate + Glyceraldehyde3-phosphate  (cytosol)
   Genes: AOY20_RS11865

Phosphonate and phosphinate metabolism
1. 2-Phosphonoacetaldehyde phosphonohydrolase, EC 3.11.1.1
   H2O + Phosphonoacetaldehyde -> Phosphate + H+ + Acetaldehyde  (cytosol)
   Genes: AOY20_RS14190

Butirosin and neomycin biosynthesis
1. FMNH2:NAD+ oxidoreductase, EC 1.5.1.-, 1.5.1.29, 1.5.1.39
   NADH + FMN + 2 H+ -> NAD + FMNH2  (cytosol)
   Genes: AOY20_RS04900

catechol degradation to beta-ketoadipate
1. 2,5-Dihydro-5-oxofuran-2-acetate lyase (decyclizing), EC 5.5.1.1
   Muconolactone <-> H+ + cis,cis-Muconate  (cytosol)
   Genes: AOY20_RS11315
2. 5-oxo-2,5-dihydrofuran-2-acetate delta3-delat2-isomerase, EC 5.3.3.4
   Muconolactone <-> 3-oxoadipate-enol-lactone  (cytosol)
   Genes: AOY20_RS11310

superpathway of phospholipid biosynthesis I (bacteria)
1. acyl-CoA:sn-glycerol-3-phosphate 1-O-acyltransferase, EC 2.3.1.15
   Glycerol-3-phosphate + strcoa -> CoA + 1-octadecanoyl-sn-glycerol 3-phosphate  (cytosol)
   Genes: AOY20_RS10980 and AOY20_RS02405

Carbon fixation in photosynthetic organisms
1. Sedoheptulose 1,7-bisphosphate D-glyceraldehyde-3-phosphate-lyase, EC 4.1.2.-, 4.1.2.13
   Sedoheptulose 1,7-bisphosphate <-> Glycerone-phosphate + D-Erythrose4-phosphate  (cytosol)
   Genes: AOY20_RS11865
2. D-Fructose 6-phosphate:D-glyceraldehyde-3-phosphate glycolaldehyde transferase, EC 2.2.1.1
   D-fructose-6-phosphate + Glyceraldehyde3-phosphate <-> D-Xylulose5-phosphate + D-Erythrose4-phosphate  (cytosol)
   Genes: AOY20_RS12080

Peptidoglycan Metabolism
1. Undecaprenyl-diphospho-N-acetylmuramoyl-(N-acetylglucosamine)-, EC 6.3.1.2
   ATP + NH3 + Undecaprenyl-diphospho-N-acetylmuramoyl-(N-acetylglucosamine)-L-alanyl-D-glutamyl-L-lysyl-D-alanyl-D-alanine -> ADP + Phosphate + H+ + Undecaprenyl-diphospho-N-acetylmuramoyl-(N-acetylglucosamine)-L-alanyl-D-glutaminyl-L-lysyl-D-alanyl-D-alanine  (cytosol)
   Genes: AOY20_RS08065

Aminobenzoate degradation
1. Acylamide aminohydrolase, EC 3.5.1.4
   H2O + Benzamide -> NH3 + Benzoate  (cytosol)
   Genes: AOY20_RS04560
2. (S)-2-Hydroxy-2-(4-hydroxyphenyl)acetate:oxygen 1-oxidoreductase, EC 1.1.3.19
   CO2 + H2O2 + p-Hydroxybenzaldehyde -> O2 + H+ + (S)-4-Hydroxymandelate  (cytosol)

Pentose and glucuronate interconversions
1. UTP:alpha-D-glucose-1-phosphate uridylyltransferase, EC 2.7.7.9
   UTP + Glucose-1-phosphate <-> PPi + UDP-glucose  (cytosol)
   Genes: AOY20_RS03690
2. 2,5-dioxopentanoate:NADP+ 5-oxidoreductase, EC 1.2.1.26, 1.2.1.3
   H2O + NADP + 2,5-Dioxopentanoate -> NADPH + 2-Oxoglutarate + 2 H+  (cytosol)
   Genes: AOY20_RS11460

superoxide radicals degradation
1. Superoxide:superoxide oxidoreductase, EC 1.15.1.1
   2 H+ + 2 O2- -> O2 + H2O2  (cytosol)
   Genes: AOY20_RS12520 or AOY20_RS14235 or AOY20_RS02600

superpathway of chorismate metabolism
1. GTP 7,8-8,9-dihydrolase, EC 3.5.4.16
   H2O + GTP -> Formate + H+ + 7,8-Dihydroneopterin 3'-triphosphate  (cytosol)
   Genes: AOY20_RS07995
2. 1,4-dihydroxy-2-naphthoate octaprenyltransferase, EC 2.5.1.74
   1-4-Dihydroxy-2-naphthoate + Farnesylfarnesylgeraniol -> CO2 + PPi + 2-Demethylmenaquinol 8  (cytosol)

choline-O-sulfate degradation
1. Choline sulfate sulfohydrolase, EC 3.1.6.6
   H2O + Choline sulfate -> Sulfate + H+ + Choline  (cytosol)
   Genes: AOY20_RS06635

TCA cycle VII (acetate-producers)
1. FAD-dependent malate dehydrogenase, EC 1.1.5.4, 1.1.99.16
   L-Malate + Ubiquinone-8 -> Oxaloacetate + Ubiquinol-8  (cytosol)
   Genes: AOY20_RS10745

Galactose metabolism
1. UDPglucose 4-epimerase, EC 5.1.3.2
   UDP-glucose <-> UDP-galactose  (cytosol)
   Genes: AOY20_RS03750 and AOY20_RS03675

Dioxin degradation
1. salicylate,NADH:oxygen oxidoreductase (1-hydroxylating, decarboxylating), EC 1.14.13.1
   NADH + O2 + 2 H+ + SALC -> H2O + NAD + CO2 + Catechol  (cytosol)
   Genes: AOY20_RS04610

Oxidoreduction of electron transfer metabolites
1. NADH dehydrogenase (ubiquinone-8 & 3.5 protons), EC 1.6.5.3
   NADH [cytosol] + 4.5 H+ [cytosol] + Ubiquinone-8 [cytosol] <-> NAD [cytosol] + 3.5 H+ [extracellular space] + Ubiquinol-8 [cytosol]
   Genes: AOY20_RS00340 and AOY20_RS00380 and AOY20_RS00390 and AOY20_RS00395 and AOY20_RS00360 and AOY20_RS00335 and AOY20_RS00350 and AOY20_RS00365 and AOY20_RS00370 and AOY20_RS00375 and AOY20_RS00345 and AOY20_RS00355 and AOY20_RS00385

rubber biosynthesis
1. Farnesyl diphosphate:Isopentenyl diphosphate farnesyl cistransferase, EC 2.5.1.-
   Isopentenyldiphosphate + Farnesyldiphosphate -> PPi + H+ + trans,trans,cis-Geranylgeranyl diphosphate  (cytosol)
   Genes: AOY20_RS12195

Alanine and Aspartate Metabolism
1. D-Amino acid dehydrogenase, EC 1.4.99.1
   H2O + FAD + H+ + D-Alanine <-> NH3 + Pyruvate + FADH2  (cytosol)
   Genes: AOY20_RS11905 and AOY20_RS06900 and AOY20_RS11360

Lipids
1. acyl-CoA dehydrogenase (hexadecanoyl-CoA)
   NADH + H+ + (2E)-Hexadecenoyl-CoA -> NAD + Palmitoyl-CoA  (cytosol)
   Genes: AOY20_RS11405

Fructose and mannose metabolism
1. D-Fructose 1-phosphate D-glyceraldehyde-3-phosphate-lyase, EC 4.1.2.13
   D-fructose-1-phosphate <-> Glycerone-phosphate + D-Glyceraldehyde  (cytosol)
   Genes: AOY20_RS11865
2. D-Mannose 6-phosphate 1,6-phosphomutase, EC 5.4.2.8
   D-mannose-6-phosphate <-> D-Mannose1-phosphate  (cytosol)
   Genes: AOY20_RS03670

ATP biosynthesis
1. F(1)-ATPase, EC 3.6.3.14, 7.1.2.2
   ADP [cytosol] + Phosphate [cytosol] + 4 H+ [extracellular space] <-> H2O [cytosol] + ATP [cytosol] + 3 H+ [cytosol]
   Genes: AOY20_RS03290 and AOY20_RS03320 and AOY20_RS03295 and AOY20_RS03285 and AOY20_RS03300 and AOY20_RS03280

adenosylcobalamin biosynthesis II (aerobic)
1. S-adenosyl-L-methionine:uroporphyrinogen-III C-methyltransferase, EC 2.1.1.107
   S-Adenosyl-L-methionine + UroporphyrinogenIII <-> S-Adenosyl-homocysteine + H+ + Precorrin 1  (cytosol)
   Genes: AOY20_RS00810
2. S-adenosyl-L-methionine:precorrin-1 C-methyltransferase, EC 2.1.1.107
   S-Adenosyl-L-methionine + Precorrin 1 <-> S-Adenosyl-homocysteine + Precorrin 2  (cytosol)
   Genes: AOY20_RS00810

D-Alanine metabolism
1. alanine racemase, EC 5.1.1.1
   L-Alanine <-> D-Alanine  (cytosol)
   Genes: AOY20_RS13135
2. D-AlanineD-Alanine ligase (ADP-forming), EC 6.3.2.4
   ATP + 2 D-Alanine -> ADP + Phosphate + H+ + Ala-Ala  (cytosol)

Butanoate metabolism
1. Acetoacetate:CoA ligase (AMP-forming), EC 6.2.1.16
   ATP + CoA + Acetoacetate -> PPi + AMP + H+ + Acetoacetyl-CoA  (cytosol)
   Genes: AOY20_RS02005 or (AOY20_RS11410 and AOY20_RS03110 and AOY20_RS12340 and AOY20_RS02005)

superpathway of methylglyoxal degradation
1. D-lactate dehydrogenase, EC 1.1.-.-, 1.1.2.4, 1.1.5.-
   D-Lactate + Ubiquinone-8 -> Pyruvate + Ubiquinol-8  (cytosol)
   Genes: AOY20_RS12865

Ascorbate and aldarate metabolism
1. 5-Dehydro-4-deoxy-D-glucarate tartronate-semialdehyde-lyase, EC 4.1.2.20
   5-Dehydro-4-deoxy-D-glucarate <-> Pyruvate + Tartronate semialdehyde  (cytosol)
   Genes: AOY20_RS11850
2. rxn02346, EC 4.1.2.20
   Pyruvate + Tartronate semialdehyde <-> 2-Dehydro-3-deoxy-D-glucarate  (cytosol)
   Genes: AOY20_RS11850

aerobic respiration I (cytochrome c)
1. fumarate reductase complex (i.e. FRD, involved in anaerobic respiration, repressed in aerobic respiration), EC 1.3.5.1, 1.3.99.1
   Succinate + Ubiquinone-8 <-> Fumarate + Ubiquinol-8  (cytosol)
   Genes: AOY20_RS00580 or (AOY20_RS00585 and AOY20_RS00590) or (AOY20_RS00575 and AOY20_RS00580)

pyruvate fermentation to hexanol (engineered)
1. trans-2-hexenoyl-CoA  reductase (NAD+), EC 1.3.1.44
   NADH + H+ + (2E)-Hexenoyl-CoA -> NAD + Hexanoyl-CoA  (cytosol)
   Genes: AOY20_RS11405

pyruvate to cytochrome bo oxidase electron transfer
1. pyruvic (cytochrome b1) dehydrogenase, EC 1.2.2.2, 1.2.5.1
   H2O + Pyruvate + Ubiquinone-8 -> CO2 + Acetate + Ubiquinol-8  (cytosol)
   Genes: AOY20_RS10345

long-chain fatty acid activation
1. acyl-coenzyme A ligase, EC 6.2.1.3
   ATP + CoA + ocdca -> PPi + AMP + H+ + strcoa  (cytosol)
   Genes: AOY20_RS11410 and AOY20_RS02005 and AOY20_RS03110 and AOY20_RS12340
2. acyl-coenzyme A ligase, EC 6.2.1.3
   ATP + CoA + Myristic acid -> PPi + AMP + H+ + Myristoyl-CoA  (cytosol)
   Genes: AOY20_RS11410 and AOY20_RS02005 and AOY20_RS03110 and AOY20_RS12340

L-valine degradation I
1. isobutyryl-CoA dehydrogenase, EC 1.3.8.-
   FADH2 + Methacrylyl-CoA -> FAD + H+ + Isobutyryl-CoA  (cytosol)
   Genes: AOY20_RS13425

Valine, leucine, and isoleucine metabolism
1. 3-Hydroxy-2-methylpropanoate:NAD+ oxidoreductase, EC 1.1.1.31
   NAD + 3-Hydroxyisobutyrate <-> NADH + H+ + 3-Oxo-2-methylpropanoate  (cytosol)
   Genes: (AOY20_RS13200 and AOY20_RS11465 and AOY20_RS10405) or (AOY20_RS12345 and AOY20_RS11490 and AOY20_RS13460 and AOY20_RS02660)
2. 3-isopropylmalate dehydrogenase
   NAD + 2-Isopropylmalate -> NADH + CO2 + 4MOP  (cytosol)

Carbon fixation pathways in prokaryotes
1. Succinate:(acceptor) oxidoreductase, EC 1.3.99.1
   Fumarate + FADH2 -> FAD + Succinate + H+  (cytosol)
   Genes: AOY20_RS00590 or AOY20_RS00585 or (AOY20_RS00575 and AOY20_RS00580)

superpathway of cytosolic glycolysis (plants), pyruvate dehydrogenase and TCA cycle
1. 2-Oxoglutarate dehydrogenase complex, EC 1.2.1.M9, 1.2.4.2, 1.8.1.4
   NAD + CoA + 2-Oxoglutarate <-> NADH + CO2 + Succinyl-CoA  (cytosol)
   Genes: AOY20_RS00570 or AOY20_RS00560 or AOY20_RS00565

Channel-type facilitator
1. potassium transport out via proton antiport, EC 2.A.37.-.-
   H+ [extracellular space] + K+ [cytosol] <-> H+ [cytosol] + K+ [extracellular space]
   Genes: AOY20_RS11170 or AOY20_RS11175

Styrene degradation
1. AMID5, EC 3.5.1.4
   H2O + Acrylamide -> NH3 + Acrylate  (cytosol)
   Genes: AOY20_RS04560

Nucleotide Metabolism
1. adenylate kinase (Inorganic triphosphate)
   AMP + Triphosphate <-> ADP + PPi  (cytosol)
   Genes: AOY20_RS08330

arsenic detoxification (mammals)
1. arsenite transporter via uniport
   Arsenite [cytosol] <-> Arsenite [extracellular space]
   Genes: AOY20_RS12370

superpathway of histidine, purine, and pyrimidine biosynthesis
1. (S)-dihydroorotate:quinone oxidoreductase, EC 1.3.3.1, 1.3.5.2
   S-Dihydroorotate + Ubiquinone-8 -> Orotate + Ubiquinol-8  (cytosol)
   Genes: AOY20_RS12945

Transport, Outer Membrane Porin
1. Potassium uptake, EC 1.A.1.-.-
   K+ [extracellular space] <-> K+ [cytosol]
   Genes: AOY20_RS01255

Tryptophan metabolism
1. Indole-3-acetamide amidohydrolase, EC 3.5.1.4
   H2O + Indole-3-acetamide -> NH3 + Indoleacetate  (cytosol)
   Genes: AOY20_RS04560

Respiration
1. Ferredoxin:NADP+ oxidoreductase, EC 1.18.1.2
   NADP + H+ + Reducedferredoxin <-> NADPH + Oxidizedferredoxin  (cytosol)
   Genes: AOY20_RS00305 and AOY20_RS10075

superpathway of purine nucleotides de novo biosynthesis II
1. glycinamide ribonucleotide transformylase, EC 2.1.2.-
   ATP + Formate + GAR -> ADP + Phosphate + H+ + N-Formyl-GAR  (cytosol)
   Genes: AOY20_RS12560

Fatty acid activation
1. fatty-acid--CoA ligase (octadecenoate)
   ATP + CoA + octadecenoate -> PPi + AMP + Octadecenoyl-CoA  (cytosol)
   Genes: AOY20_RS11410 and AOY20_RS02005 and AOY20_RS03110 and AOY20_RS12340

L-lysine biosynthesis I
1. L-Aspartate-4-semialdehyde hydro-lyase (adding pyruvate and cyclizing), EC 4.2.1.52
   Pyruvate + L-Aspartate4-semialdehyde -> 2 H2O + H+ + Dihydrodipicolinate  (cytosol)

L-leucine degradation I
1. 4-methyl-2-oxopentanoate:NAD+ oxidoreductase (CoA-mehtylpropanoylating), EC 1.2.1.25
   NAD + CoA + 4MOP -> NADH + CO2 + Isovaleryl-CoA  (cytosol)

Lipid A-core biosynthesis (E. coli K-12)
1. heptosyltransferase I (LPS core synthesis), EC 2.4.-.-
   3 H+ + kdo2-lipid a + ADP-L-glycero-D-manno-heptose -> ADP + heptosyl-kdo2-lipidA  (cytosol)
2. heptosyltransferase II (LPS core synthesis), EC 2.-.-.-
   ADP-L-glycero-D-manno-heptose + heptosyl-kdo2-lipidA -> ADP + heptosyl-heptosyl-kdo2-lipidA  (cytosol)

Teichoic acid biosynthesis
1. trans-hexaprenyltranstransferase, EC 2.5.1.-, 2.5.1.30
   Isopentenyldiphosphate + all-trans-Hexaprenyl diphosphate -> PPi + H+ + all-trans-Heptaprenyl diphosphate  (cytosol)

Threonine and Lysine Metabolism
1. diaminopimelate dehydrogenase
   NADPH + NH3 + 2 H+ + tetrahydrodipicolinate -> NADP + meso-2,6-Diaminopimelate  (cytosol)

Biosynthesis of vancomycin group antibiotics
1. 4-hydroxyphenylpyruvate:oxygen oxidoreductase (decarboxylating), EC 1.13.11.46
   CO2 + (S)-4-Hydroxymandelate -> O2 + p-hydroxyphenylpyruvate  (cytosol)

Fatty acid synthesis
1. b-ketoacyl synthetase (n-C18:1)
   15 NADPH + Acetyl-CoA + 22 H+ + 8 Malonyl-CoA -> 7 H2O + 15 NADP + 9 CoA + 8 CO2 + octadecenoate  (cytosol)